Transport in [Clostridium] methylpentosum DSM 5476
Subsystem of . (ModelSEED/MicrobiomeNotebooks), a genome-scale metabolic model of [Clostridium] methylpentosum DSM 5476. It holds 69 reactions and 96 genes.
The model file names no subsystems; reactions are grouped by the subsystem or pathway that their identifiers have in BiGG, VMH, KEGG or MetaCyc, so a group may be only a fragment of its pathway.

1. Lead (Pb+2) ABC transporter (rxn10344_c0)
   H2O [cytosol] + ATP [cytosol] + Pb [cytosol] => ADP [cytosol] + Phosphate [cytosol] + H+ [cytosol] + Pb [extracellular]
   Genes: PCLDCI_04100 or PCLDCI_05505 or PCLDCI_05925 or PCLDCI_10770

2. oligopeptide-transporting ATPase (rxn05542_c0), EC 3.6.3.23, 3.A.1.5.-
   H2O [cytosol] + ATP [cytosol] + L-alanylglycine [extracellular] => ADP [cytosol] + Phosphate [cytosol] + H+ [cytosol] + L-alanylglycine [cytosol]
   Genes: PCLDCI_00220

3. Dipeptide transport via ABC system (ala-thr) (rxn05545_c0), EC 3.A.1.5.-
   H2O [cytosol] + ATP [cytosol] + ala-L-Thr-L [extracellular] => ADP [cytosol] + Phosphate [cytosol] + H+ [cytosol] + ala-L-Thr-L [cytosol]
   Genes: PCLDCI_00220

4. Dipeptide transport via ABC system (ala-glu) (rxn05541_c0), EC 3.A.1.5.-
   H2O [cytosol] + ATP [cytosol] + ala-L-glu-L [extracellular] => ADP [cytosol] + Phosphate [cytosol] + H+ [cytosol] + ala-L-glu-L [cytosol]
   Genes: PCLDCI_00220

5. Na+/Proline-L symporter (rxn05221_c0)
   L-Proline [extracellular] + Na+ [extracellular] <=> L-Proline [cytosol] + Na+ [cytosol]
   Genes: PCLDCI_08090 or PCLDCI_06600

6. Cadmium-translocating P-type ATPase (rxn05516_c0), EC 3.6.3.3, 3.6.3.46, 3.A.3.-.-
   H2O [cytosol] + ATP [cytosol] + Cd2+ [cytosol] => ADP [cytosol] + Phosphate [cytosol] + H+ [cytosol] + Cd2+ [extracellular]
   Genes: PCLDCI_04100 or PCLDCI_05505 or PCLDCI_05925 or PCLDCI_10770

7. ATP phosphohydrolase (glycerol-3-phosphate-importing) (rxn05158_c0), EC 3.6.3.20, 7.6.2.j
   H2O [cytosol] + ATP [cytosol] + Glycerol-3-phosphate [extracellular] => ADP [cytosol] + Phosphate [cytosol] + H+ [cytosol] + Glycerol-3-phosphate [cytosol]
   Genes: PCLDCI_05390

8. calcium transport in/out via proton antiporter (rxn05514_c0), EC 2.A.19.-.-
   Ca2+ [cytosol] + H+ [extracellular] <=> Ca2+ [extracellular] + H+ [cytosol]
   Genes: PCLDCI_10370

9. nonpolar-amino-acid-transporting ATPase (rxn05161_c0), EC 3.6.3.22
   H2O [cytosol] + ATP [cytosol] + L-Leucine [extracellular] => ADP [cytosol] + Phosphate [cytosol] + H+ [cytosol] + L-Leucine [cytosol]
   Genes: PCLDCI_05680 or PCLDCI_05685 or PCLDCI_06745

10. oligopeptide-transporting ATPase (rxn05539_c0), EC 3.6.3.23, 3.A.1.5.-
   H2O [cytosol] + ATP [cytosol] + Cys-Gly [extracellular] => ADP [cytosol] + Phosphate [cytosol] + H+ [cytosol] + Cys-Gly [cytosol]
   Genes: PCLDCI_00220

11. Ammonia transport via diffusion (rxn05466_c0)
   NH3 [extracellular] <=> NH3 [cytosol]
   Genes: PCLDCI_13945

12. oligopeptide-transporting ATPase (rxn05535_c0), EC 3.6.3.23, 3.A.1.5.-
   H2O [cytosol] + ATP [cytosol] + Gly-Met [extracellular] => ADP [cytosol] + Phosphate [cytosol] + H+ [cytosol] + Gly-Met [cytosol]
   Genes: PCLDCI_00220

13. phosphate-transporting ATPase (rxn05145_c0), EC 3.6.3.27, 3.A.1.7.-, 7.3.2.1
   H2O [cytosol] + ATP [cytosol] + Phosphate [extracellular] => ADP [cytosol] + 2 Phosphate [cytosol] + H+ [cytosol]
   Genes: (PCLDCI_09660 and PCLDCI_09655 and PCLDCI_09650 and PCLDCI_09665) or PCLDCI_00295 or PCLDCI_00665 or PCLDCI_00670 or PCLDCI_00725 or PCLDCI_00730 or PCLDCI_01060 or PCLDCI_01175 or PCLDCI_01250 or PCLDCI_01330 or PCLDCI_01335 or PCLDCI_02725 or PCLDCI_04355 or PCLDCI_04675 or PCLDCI_05705 or PCLDCI_05710 or PCLDCI_05750 or PCLDCI_05830 or PCLDCI_05945 or PCLDCI_06300 or PCLDCI_06400 or PCLDCI_06405 or PCLDCI_06550 or PCLDCI_06555 or PCLDCI_06750 or PCLDCI_06830 or PCLDCI_07675 or PCLDCI_08020 or PCLDCI_08140 or PCLDCI_08895 or PCLDCI_09045 or PCLDCI_10760 or PCLDCI_10765 or PCLDCI_10780 or PCLDCI_10935 or PCLDCI_11255 or PCLDCI_11390 or PCLDCI_11470 or PCLDCI_11910 or PCLDCI_12100 or PCLDCI_12455 or PCLDCI_12735 or PCLDCI_12870 or PCLDCI_12955 or PCLDCI_12985 or PCLDCI_13970

14. oligopeptide-transporting ATPase (rxn05533_c0), EC 3.6.3.23, 3.A.1.5.-
   H2O [cytosol] + ATP [cytosol] + ala-L-asp-L [extracellular] => ADP [cytosol] + Phosphate [cytosol] + H+ [cytosol] + ala-L-asp-L [cytosol]
   Genes: PCLDCI_00220

15. Gly-Phe ABC transporters (rxn12850_c0), EC 3.A.1.5.-
   H2O [cytosol] + ATP [cytosol] + Gly-Phe [extracellular] => ADP [cytosol] + Phosphate [cytosol] + H+ [cytosol] + Gly-Phe [cytosol]
   Genes: PCLDCI_00220

16. spermidine transport via ABC system (rxn05175_c0), EC 3.6.3.31
   H2O [cytosol] + ATP [cytosol] + Spermidine [extracellular] => ADP [cytosol] + Phosphate [cytosol] + H+ [cytosol] + Spermidine [cytosol]
   Genes: PCLDCI_05270 and PCLDCI_05285 and PCLDCI_05280 and PCLDCI_05275

17. Gly-Cys ABC transporters (rxn12848_c0), EC 3.A.1.5.-
   H2O [cytosol] + ATP [cytosol] + Gly-Cys [extracellular] => ADP [cytosol] + Phosphate [cytosol] + H+ [cytosol] + Gly-Cys [cytosol]
   Genes: PCLDCI_00220

18. putrescine transport via ABC system (rxn05163_c0), EC 3.6.3.31
   H2O [cytosol] + ATP [cytosol] + Putrescine [extracellular] => ADP [cytosol] + Phosphate [cytosol] + H+ [cytosol] + Putrescine [cytosol]
   Genes: PCLDCI_05270 and PCLDCI_05285 and PCLDCI_05280 and PCLDCI_05275

19. oligopeptide-transporting ATPase (rxn05547_c0), EC 3.6.3.23, 3.A.1.5.-
   H2O [cytosol] + ATP [cytosol] + Gly-Gln [extracellular] => ADP [cytosol] + Phosphate [cytosol] + H+ [cytosol] + Gly-Gln [cytosol]
   Genes: PCLDCI_00220

20. riboflavin transport in via proton symport (rxn05645_c0)
   H+ [extracellular] + Riboflavin [extracellular] <=> H+ [cytosol] + Riboflavin [cytosol]
   Genes: PCLDCI_03625

21. Gly-Try ABC transporters (rxn12851_c0), EC 3.A.1.5.-
   H2O [cytosol] + ATP [cytosol] + Gly-Tyr [extracellular] => ADP [cytosol] + Phosphate [cytosol] + H+ [cytosol] + Gly-Tyr [cytosol]
   Genes: PCLDCI_00220

22. Proton sodium antiport (rxn05209_c0)
   H+ [cytosol] + Na+ [extracellular] <=> H+ [extracellular] + Na+ [cytosol]
   Genes: PCLDCI_04440 or PCLDCI_04475 or PCLDCI_02610 or PCLDCI_04475 or PCLDCI_10370

23. oligopeptide-transporting ATPase (rxn05544_c0), EC 3.6.3.23, 3.A.1.5.-
   H2O [cytosol] + ATP [cytosol] + Ala-Leu [extracellular] => ADP [cytosol] + Phosphate [cytosol] + H+ [cytosol] + Ala-Leu [cytosol]
   Genes: PCLDCI_00220

24. oligopeptide-transporting ATPase (rxn05537_c0), EC 3.6.3.23
   H2O [cytosol] + ATP [cytosol] + gly-asp-L [extracellular] => ADP [cytosol] + Phosphate [cytosol] + H+ [cytosol] + gly-asp-L [cytosol]
   Genes: PCLDCI_00220

25. phosphate transport in/out via three Na+ symporter (rxn05313_c0), EC 2.A.58.-.-
   Phosphate [extracellular] + 3 Na+ [extracellular] => Phosphate [cytosol] + 3 Na+ [cytosol]
   Genes: PCLDCI_10365 or PCLDCI_10630

26. Dipeptide transport via ABC system (gly-pro-L) (rxn05538_c0), EC 3.A.1.5.-
   H2O [cytosol] + ATP [cytosol] + gly-pro-L [extracellular] => ADP [cytosol] + Phosphate [cytosol] + H+ [cytosol] + gly-pro-L [cytosol]
   Genes: PCLDCI_00220

27. magnesium transport in/out via permease (no H+) (rxn05616_c0), EC 1.A.35.-.-
   Mg [cytosol] <=> Mg [extracellular]
   Genes: PCLDCI_13160

28. Gly-Leu ABC transporters (rxn12849_c0), EC 3.A.1.5.-
   H2O [cytosol] + ATP [cytosol] + Gly-Leu [extracellular] => ADP [cytosol] + Phosphate [cytosol] + H+ [cytosol] + Gly-Leu [cytosol]
   Genes: PCLDCI_00220

29. nonpolar-amino-acid-transporting ATPase (rxn05179_c0), EC 3.6.3.22
   H2O [cytosol] + ATP [cytosol] + L-Isoleucine [extracellular] => ADP [cytosol] + Phosphate [cytosol] + H+ [cytosol] + L-Isoleucine [cytosol]
   Genes: PCLDCI_05680 or PCLDCI_05685 or PCLDCI_06745

30. Biotin ABC transporter (rxn05223_c0)
   H2O [cytosol] + ATP [cytosol] + BIOT [extracellular] => ADP [cytosol] + Phosphate [cytosol] + H+ [cytosol] + BIOT [cytosol]
   Genes: PCLDCI_06165

31. Dipeptide transport via ABC system (gly-glu) (rxn05534_c0)
   H2O [cytosol] + ATP [cytosol] + gly-glu-L [extracellular] => ADP [cytosol] + Phosphate [cytosol] + H+ [cytosol] + gly-glu-L [cytosol]
   Genes: PCLDCI_00220

32. oligopeptide-transporting ATPase (rxn05540_c0), EC 3.6.3.23, 3.A.1.5.-
   H2O [cytosol] + ATP [cytosol] + Ala-Gln [extracellular] => ADP [cytosol] + Phosphate [cytosol] + H+ [cytosol] + Ala-Gln [cytosol]
   Genes: PCLDCI_00220

33. Dipeptide transport via ABC system (met-ala) (rxn05536_c0), EC 3.A.1.5.-
   H2O [cytosol] + ATP [cytosol] + met-L-ala-L [extracellular] => ADP [cytosol] + Phosphate [cytosol] + H+ [cytosol] + met-L-ala-L [cytosol]
   Genes: PCLDCI_00220

34. nonpolar-amino-acid-transporting ATPase (rxn05168_c0), EC 3.6.3.22
   H2O [cytosol] + ATP [cytosol] + L-Valine [extracellular] => ADP [cytosol] + Phosphate [cytosol] + H+ [cytosol] + L-Valine [cytosol]
   Genes: PCLDCI_05680 or PCLDCI_05685 or PCLDCI_06745

35. Dipeptide transport via ABC system (gly-asn) (rxn05546_c0), EC 3.A.1.5.-
   H2O [cytosol] + ATP [cytosol] + gly-asn-L [extracellular] => ADP [cytosol] + Phosphate [cytosol] + H+ [cytosol] + gly-asn-L [cytosol]
   Genes: PCLDCI_00220

36. oligopeptide-transporting ATPase (rxn05543_c0), EC 3.6.3.23, 3.A.1.5.-
   H2O [cytosol] + ATP [cytosol] + Ala-His [extracellular] => ADP [cytosol] + Phosphate [cytosol] + H+ [cytosol] + Ala-His [cytosol]
   Genes: PCLDCI_00220

37. thiamine transport via ABC system (rxn05177_c0), EC 7.6.2.p
   H2O [cytosol] + ATP [cytosol] + Thiamin [extracellular] => ADP [cytosol] + Phosphate [cytosol] + H+ [cytosol] + Thiamin [cytosol]
   Genes: PCLDCI_08130 and PCLDCI_08140 and PCLDCI_08135

38. cellobiose transport via PEP:Pyr PTS (rxn05518_c0)
   Phosphoenolpyruvate [cytosol] + CELB [extracellular] <=> Pyruvate [cytosol] + cellobiose 6-phoshate [cytosol]
   Genes: PCLDCI_04530

39. pyruvate reversible transport via proton symport (rxn05469_c0)
   Pyruvate [extracellular] + H+ [extracellular] <=> Pyruvate [cytosol] + H+ [cytosol]

40. K(+)-importing ATPase (rxn08762_c0), EC 3.6.3.10, 3.6.3.12, 7.2.2.d
   H2O [cytosol] + ATP [cytosol] + K+ [extracellular] => ADP [cytosol] + Phosphate [cytosol] + H+ [cytosol] + K+ [cytosol]
   Genes: PCLDCI_05235 and PCLDCI_05245 and PCLDCI_05240

41. Chloride/proton antiport (rxn08233_c0)
   H+ [cytosol] + 2 Cl- [extracellular] <=> H+ [extracellular] + 2 Cl- [cytosol]
   Genes: PCLDCI_14095

42. glycine transport in via sodium symport (periplasm) (rxn08661_c0)
   Glycine [extracellular] + Na+ [extracellular] <=> Glycine [cytosol] + Na+ [cytosol]
   Genes: PCLDCI_06140

43. cobalt (Co+2) transport via diffusion (extracellular to periplasm) (rxn08241_c0)
   Co2+ [cytosol] <=> Co2+ [extracellular]
   Genes: PCLDCI_13160

44. Mercury (Hg+2) ABC transporter (periplasm) (rxn08715_c0)
   H2O [cytosol] + ATP [cytosol] + Hg2+ [cytosol] => ADP [cytosol] + Phosphate [cytosol] + H+ [cytosol] + Hg2+ [extracellular]
   Genes: PCLDCI_04100 or PCLDCI_05505 or PCLDCI_05925 or PCLDCI_10770

45. Na+/Propionate symporter (periplasm) (rxn09171_c0)
   Propionate [extracellular] + Na+ [extracellular] <=> Propionate [cytosol] + Na+ [cytosol]
   Genes: PCLDCI_06600

46. Zn2+:proton symport (rxn43657_c0)
   Zn2+ [extracellular] + H+ [extracellular] <=> Zn2+ [cytosol] + H+ [cytosol]
   Genes: PCLDCI_11775

47. rxa45615_c (rxa45615_c0)
   2 H+ [cytosol] + 3 Na+ [cytosol] + 2 Reducedferredoxin [cytosol] + Methanophenazine [cytosol] <=> 2 H+ [extracellular] + 3 Na+ [extracellular] + 2 Oxidizedferredoxin [cytosol] + Dihydromethanophenazine [cytosol]
   Genes: PCLDCI_07990 or PCLDCI_07985 or PCLDCI_07975 or PCLDCI_07225 or PCLDCI_07995 or PCLDCI_08000 or PCLDCI_07235 or PCLDCI_07980

48. H2Ot5 (rxn05319_c0)
   H2O [extracellular] <=> H2O [cytosol]

49. Tetrathionate transport in via proton symport (rxn05730_c0)
   H+ [extracellular] + Tetrathionate [extracellular] <=> H+ [cytosol] + Tetrathionate [cytosol]

50. acetate reversible transport via proton symport (rxn05488_c0), EC 2.A.1.13.-
   Acetate [extracellular] + H+ [extracellular] <=> Acetate [cytosol] + H+ [cytosol]

51. formate transport in via proton symport (rxn05559_c0)
   Formate [extracellular] + H+ [extracellular] <=> Formate [cytosol] + H+ [cytosol]

52. ATP phosphohydrolase (ferric-ion-transporting) (rxn05195_c0), EC 3.6.3.30, 7.2.2.e
   H2O [cytosol] + ATP [cytosol] + fe3 [extracellular] => ADP [cytosol] + Phosphate [cytosol] + H+ [cytosol] + fe3 [cytosol]

53. O2 transport via diffusion (rxn05468_c0)
   O2 [extracellular] => O2 [cytosol]

54. CO2 transporter via diffusion (rxn05467_c0)
   CO2 [extracellular] <=> CO2 [cytosol]

55. ethanol transport via diffusion (extracellular to periplasm) (rxn08428_c0)
   Ethanol [cytosol] <=> Ethanol [extracellular]

56. TrnRxn_cpd03662 (rxn39175_c0)
   n-Butanol [cytosol] <=> n-Butanol [extracellular]

57. acetaldehyde transport via diffusion (extracellular to periplasm) (rxn08032_c0)
   Acetaldehyde [cytosol] <=> Acetaldehyde [extracellular]

58. D-lactate transport via proton symport (periplasm) (rxn08350_c0)
   H+ [extracellular] + D-Lactate [extracellular] <=> H+ [cytosol] + D-Lactate [cytosol]

59. (R)-Propane-1,2-diol transport via diffusion (extracellular to periplasm) (rxn07919_c0)
   (R)-1,2-Propanediol [cytosol] <=> (R)-1,2-Propanediol [extracellular]

60. h2s transport (periplasm) (rxn08689_c0)
   H2S [cytosol] <=> H2S [extracellular]

61. sulfite transport via diffusion (extracellular to periplasm) (rxn09260_c0)
   Sulfite [cytosol] <=> Sulfite [extracellular]

62. thiosulfate transport via diffusion (extracellular to periplasm) (rxn09330_c0)
   H2S2O3 [cytosol] <=> H2S2O3 [extracellular]

63. melibiose transport in via symport (rxn05612_c0)
   H+ [extracellular] + Melibiose [extracellular] => Melibiose [cytosol] + H+ [cytosol]

64. sulfate-transporting ATPase (rxn05153_c0), EC 3.6.3.25
   H2O [cytosol] + ATP [cytosol] + Sulfate [extracellular] => ADP [cytosol] + Phosphate [cytosol] + Sulfate [cytosol] + H+ [cytosol]

65. Tetrathionate oxidase, cytochrome-c reducing (rxn48586_c0)
   4 Sulfate [cytosol] + 20 H+ [extracellular] + 7 Cytochrome c2+ [cytosol] => 10 H2O [cytosol] + Tetrathionate [cytosol] + 7 Cytochrome c3+ [cytosol]

66. Copper transport via ABC system (rxn10481_c0)
   H2O [cytosol] + ATP [cytosol] + Cu2+ [extracellular] => ADP [cytosol] + Phosphate [cytosol] + Cu2+ [cytosol] + H+ [cytosol]
   Genes: PCLDCI_04100 or PCLDCI_05505 or PCLDCI_05925 or PCLDCI_10770

67. Copper-transporting ATPase (rxn05528_c0), EC 3.6.3.-, 3.6.3.4, 3.A.3.-.-
   H2O [cytosol] + ATP [cytosol] + Cu2+ [cytosol] => ADP [cytosol] + Phosphate [cytosol] + Cu2+ [extracellular] + H+ [cytosol]
   Genes: PCLDCI_04100 or PCLDCI_05505 or PCLDCI_05925 or PCLDCI_10770

68. iron (II) transport via ABC system (rxn05555_c0)
   H2O [cytosol] + ATP [cytosol] + Fe2+ [extracellular] => ADP [cytosol] + Phosphate [cytosol] + H+ [cytosol] + Fe2+ [cytosol]
   Genes: PCLDCI_04060 or PCLDCI_04070 or PCLDCI_05855 or PCLDCI_13110

69. iron (II) transport via diffusion (extracellular to periplasm) (rxn08475_c0)
   Fe2+ [cytosol] <=> Fe2+ [extracellular]
   Genes: PCLDCI_04060 or PCLDCI_04070 or PCLDCI_05855 or PCLDCI_13110 or PCLDCI_04060 or PCLDCI_04070 or PCLDCI_05855 or PCLDCI_13110 or PCLDCI_13135

Genes: PCLDCI_04100, PCLDCI_05505, PCLDCI_05925, PCLDCI_10770, PCLDCI_00220, PCLDCI_08090, PCLDCI_06600, PCLDCI_05390, PCLDCI_10370, PCLDCI_05680, PCLDCI_05685, PCLDCI_06745, PCLDCI_13945, PCLDCI_04060, PCLDCI_04070, PCLDCI_05855, PCLDCI_13110, PCLDCI_09660, PCLDCI_09655, PCLDCI_09650, PCLDCI_09665, PCLDCI_00295, PCLDCI_00665, PCLDCI_00670, PCLDCI_00725, PCLDCI_00730, PCLDCI_01060, PCLDCI_01175, PCLDCI_01250, PCLDCI_01330, PCLDCI_01335, PCLDCI_02725, PCLDCI_04355, PCLDCI_04675, PCLDCI_05705, PCLDCI_05710, PCLDCI_05750, PCLDCI_05830, PCLDCI_05945, PCLDCI_06300, PCLDCI_06400, PCLDCI_06405, PCLDCI_06550, PCLDCI_06555, PCLDCI_06750, PCLDCI_06830, PCLDCI_07675, PCLDCI_08020, PCLDCI_08140, PCLDCI_08895, PCLDCI_09045, PCLDCI_10760, PCLDCI_10765, PCLDCI_10780, PCLDCI_10935, PCLDCI_11255, PCLDCI_11390, PCLDCI_11470, PCLDCI_11910, PCLDCI_12100, PCLDCI_12455, PCLDCI_12735, PCLDCI_12870, PCLDCI_12955, PCLDCI_12985, PCLDCI_13970, PCLDCI_05270, PCLDCI_05285, PCLDCI_05280, PCLDCI_05275, PCLDCI_03625, PCLDCI_04440, PCLDCI_04475, PCLDCI_02610, PCLDCI_10365, PCLDCI_10630, PCLDCI_13160, PCLDCI_06165, PCLDCI_08130, PCLDCI_08135, PCLDCI_04530, PCLDCI_13135, PCLDCI_05235, PCLDCI_05245, PCLDCI_05240, PCLDCI_14095, PCLDCI_06140, PCLDCI_11775, PCLDCI_07990, PCLDCI_07985, PCLDCI_07975, PCLDCI_07225, PCLDCI_07995, PCLDCI_08000, PCLDCI_07235, PCLDCI_07980